# Glycerolipid metabolism - Microbacterium sp. BDGP8
KEGG pathway mibd00561
Organism: Microbacterium sp. BDGP8 (Prokaryotes > Bacteria > Actinomycetota > Microbacterium)
Derived from the reference map by orthology, which does not show that the pathway is active here.
Only part of this genome's gene assignments is listed here.
Class: Metabolism > Lipid metabolism

Reactions
  Glycerol => sn-Glycerol 3-phosphate. ATP + Glycerol <=> ADP + sn-Glycerol 3-phosphate (R00847, EC 2.7.1.30). Catalysed by glycerol kinase: glpK (P6897_02375).
